One subsystem of Path2Models BMID000000141927, a genome-scale metabolic model of Leuconostoc mesenteroides subsp. mesenteroides J18: 12 reactions and 9 genes.
The model assigns no subsystems; reactions are grouped by the KEGG pathway of their KEGG reaction, so a group may be only a fragment of its pathway. Arrows are two-way because the pipeline did not curate directions.

1. acetyl-CoA:acetoacetyl-CoA C-acetyltransferase (thioester-hydrolysing, carboxymethyl-forming), EC 2.3.3.10, 4.1.3.5
   H(+) + CoA + (3S)-3-hydroxy-3-methylglutaryl-CoA(5-) <=> acetoacetyl-CoA(4-) + H2O + acetyl-CoA(4-)  (intracellular)
   Genes: MI1_05240

2. (R)-Mevalonate:NAD+ oxidoreductase (CoA-acetylating), EC 1.1.1.88
   2 H(+) + 2 NADH(2-) + (3S)-3-hydroxy-3-methylglutaryl-CoA(5-) <=> CoA + (R)-mevalonate + 2 NAD(+)  (intracellular)
   Genes: MI1_01420

3. ATP:(R)-mevalonate 5-phosphotransferase, EC 2.7.1.36
   H(+) + (R)-5-phosphonatomevalonate(3-) + ADP <=> ATP + (R)-mevalonate  (intracellular)
   Genes: MI1_06085

4. (R)-Mevalonate:NADP+ oxidoreductase (CoA acylating), EC 1.1.1.34
   2 H(+) + (3S)-3-hydroxy-3-methylglutaryl-CoA(5-) + 2 NADPH <=> CoA + (R)-mevalonate + 2 NADP(+)  (intracellular)
   Genes: MI1_01420

5. Isopentenyl-diphosphate delta3-delta2-isomerase, EC 5.3.3.2
   Dimethylallyl diphosphate <=> Isopentenyl diphosphate  (intracellular)
   Genes: MI1_06100

6. ATP:(R)-5-diphosphomevalonate carboxy-lyase (adding ATP; isopentenyl-diphosphate-forming), EC 4.1.1.33
   H(+) + CO(2) + ADP + Isopentenyl diphosphate + phosphate <=> ATP + (R)-Mevalonate-5-diphosphate  (intracellular)
   Genes: MI1_06090

7. ATP:(R)-5-phosphomevalonate phosphotransferase, EC 2.7.4.2
   (R)-Mevalonate-5-diphosphate + ADP <=> H(+) + ATP + (R)-5-phosphonatomevalonate(3-)  (intracellular)
   Genes: MI1_06095

8. GPPSYN-RXN, EC 2.5.1.1, 2.5.1.10, 2.5.1.29
   Dimethylallyl diphosphate + Isopentenyl diphosphate <=> Geranyl diphosphate + diphosphate(3-)  (intracellular)
   Genes: MI1_07205

9. Geranyl-diphosphate:isopentenyl-diphosphate geranyltrans-transferase, EC 2.5.1.1, 2.5.1.10, 2.5.1.29
   Geranyl diphosphate + Isopentenyl diphosphate <=> diphosphate(3-) + Farnesyl diphosphate  (intracellular)
   Genes: MI1_07205

10. (2E,6E)-farnesyl-diphosphate:isopentenyl-diphosphate cistransferase (adding 8 isopentenyl units), EC 2.5.1.31
   Farnesyl diphosphate + 8 Isopentenyl diphosphate <=> 8 diphosphate(3-) + Undecaprenyl diphosphate  (intracellular)
   Genes: MI1_03115

11. trans,trans-Farnesyl-diphosphate:isopentenyl-diphosphate farnesyltranstransferase, EC 2.5.1.29
   Farnesyl diphosphate + Isopentenyl diphosphate <=> diphosphate(3-) + Geranylgeranyl diphosphate  (intracellular)
   Genes: MI1_07205

12. (2E,6E)-farnesyl-diphosphate:isopentenyl-diphosphate farnesyltranstransferase (adding 4 isopentenyl units), EC 2.5.1.30
   Farnesyl diphosphate + 4 Isopentenyl diphosphate <=> 4 diphosphate(3-) + all-trans-Heptaprenyl diphosphate  (intracellular)
   Genes: MI1_00890

Subsystem: Terpenoid backbone biosynthesis